AGORA2 Ruminococcaceae nov ERR1022451: Purine catabolism
Organism: Ruminococcaceae nov ERR1022451
9 reactions and 8 genes.

reaction | equation | compartment | EC | gene rule | PMID
5AIZCDC: 5aizc decarboxylase | 5-amino-1-(5-phospho-D-ribosyl)imidazole-4-carboxylate + H+ → 5-amino-1-(5-phospho-D-ribosyl)imidazole + CO2 | cytosol | 4.1.1.21 | (ERR1022451.contigs.RAST.CDS.3018 and unknown gene) or ERR1022451.contigs.RAST.CDS.3018 | -
ALLTN: allantoinase | Allantoin + H2O → allantoate + H+ | cytosol | 3.5.2.5 | ERR1022451.contigs.RAST.CDS.474 | -
NTD11: 5-Nucleotidase (IMP) | H2O + IMP → Inosine + phosphate | cytosol | 3.1.3.5, 3.1.3.99 | ERR1022451.contigs.RAST.CDS.901 or ERR1022451.contigs.RAST.CDS.296 | -
PUNP5: Purine-Nucleoside Phosphorylase (Inosine) | Inosine + phosphate ⇌ Hypoxanthine + alpha-D-Ribose 1-phosphate | cytosol | 2.4.2.1, 2.4.2.15 | ERR1022451.contigs.RAST.CDS.2243 or ERR1022451.contigs.RAST.CDS.799 | -
PUNP6: Purine-Nucleoside Phosphorylase (Deoxyinosine) | Deoxyinosine + phosphate ⇌ 2-Deoxy-D-ribose 1-phosphate + Hypoxanthine | cytosol | 2.4.2.1, 2.4.2.4 | ERR1022451.contigs.RAST.CDS.2243 or ERR1022451.contigs.RAST.CDS.799 | -
PUNP2: Purine-Nucleoside Phosphorylase (Deoxyadenosine) | 2-deoxyadenosine + phosphate ⇌ 2-Deoxy-D-ribose 1-phosphate + Adenine | cytosol | 2.4.2.1 | ERR1022451.contigs.RAST.CDS.2243 or ERR1022451.contigs.RAST.CDS.799 | -
PUNP4: Purine-Nucleoside Phosphorylase (Deoxyguanosine) | Deoxyguanosine + phosphate ⇌ 2-Deoxy-D-ribose 1-phosphate + Guanine | cytosol | 2.4.2.1, 2.4.2.4 | ERR1022451.contigs.RAST.CDS.799 or ERR1022451.contigs.RAST.CDS.2243 | -
PUNP3: Purine-Nucleoside Phosphorylase (Guanosine) | Guanosine + phosphate ⇌ Guanine + alpha-D-Ribose 1-phosphate | cytosol | 2.4.2.1, 2.4.2.15 | ERR1022451.contigs.RAST.CDS.799 or ERR1022451.contigs.RAST.CDS.2243 | -
XPPTr: Xanthine phosphoribosyltransferase, reversible | Diphosphate + Xanthosine 5-phosphate ⇌ 5-Phospho-alpha-D-ribose 1-diphosphate + Xanthine | cytosol | 2.4.2.22, 2.4.2.8 | ERR1022451.contigs.RAST.CDS.2831 or ERR1022451.contigs.RAST.CDS.2341 | -

Genes: ERR1022451.contigs.RAST.CDS.3018, ERR1022451.contigs.RAST.CDS.474, ERR1022451.contigs.RAST.CDS.901, ERR1022451.contigs.RAST.CDS.296, ERR1022451.contigs.RAST.CDS.2243, ERR1022451.contigs.RAST.CDS.799, ERR1022451.contigs.RAST.CDS.2831, ERR1022451.contigs.RAST.CDS.2341